One subsystem of AGORA2 Acinetobacter baumannii NIPH 24, a genome-scale metabolic model of Acinetobacter baumannii NIPH 24, version 2.01: 182 reactions and 24 genes (part 2 of 2).

96. isotetradecanoyl-phosphatidate cytidylyltransferase, EC 2.7.7.41
   CTP + proton + 1,2-diisotetradecanoyl-sn-glycerol 3-phosphate (12-methyl-tridecanoyl, iso-C14) → CDP-1,2-diisotetradecanoylglycerol (12-methyl-tridecanoyl, iso-C14) + Diphosphate  (cytosol)
   Genes: F996_RS12795

97. isotetradecanoyl-CDPdiacylglycerolsn-glycerol-3-phosphate 3-phosphatidyltransferase, EC 2.7.8.5
   CDP-1,2-diisotetradecanoylglycerol (12-methyl-tridecanoyl, iso-C14) + Glycerol 3-phosphate → CMP + proton + Phosphatidylglycerophosphate (12-methyltridecanoyl, iso-C14)  (cytosol)
   Genes: F996_RS21640

98. isotetradecanoyl-Phosphatidylglycerophosphate phosphohydrolase, EC 3.1.3.27
   Water + Phosphatidylglycerophosphate (12-methyltridecanoyl, iso-C14) → Phosphatidylglycerol (12-methyltridecanoyl, iso-C14) + hydrogenphosphate  (cytosol)
   Genes: F996_RS05690

99. isotetradecanoyl-CDPdiacylglycerol-serine O-phosphatidyltransferase, EC 2.7.8.8
   CDP-1,2-diisotetradecanoylglycerol (12-methyl-tridecanoyl, iso-C14) + L-serine → CMP + proton + Phosphatidylserine (12-methyl-tridecanoyl, iso-C14)  (cytosol)
   Genes: F996_RS07575

100. isotetradecanoyl-phosphatidylserine decarboxylase, EC 4.1.1.65
   proton + Phosphatidylserine (12-methyl-tridecanoyl, iso-C14) → Carbon dioxide + Phosphatidylethanolamine (12-methyl-tridecanoyl, iso-C14)  (cytosol)
   Genes: F996_RS05760

101. isopentadecanoyl-glycerol-3-phosphate O-acyltransferase, EC 2.3.1.15
   Glycerol 3-phosphate + proton + fa3coa,Iso-C15:0 CoA Isopentadecanoyl-CoA → 1-isopentadecanoyl-sn-glycerol 3-phosphate (13-methyl-tetradecanoyl, iso-C15) + Coenzyme A  (cytosol)
   Genes: F996_RS07200

102. isopentadecanoyl-1-acylglycerol-3-phosphate O-acyltransferase, EC 2.3.1.51
   1-isopentadecanoyl-sn-glycerol 3-phosphate (13-methyl-tetradecanoyl, iso-C15) + fa3coa,Iso-C15:0 CoA Isopentadecanoyl-CoA → Coenzyme A + proton + 1,2-diisopentadecanoyl-sn-glycerol 3-phosphate (13-methyl-tetradecanoyl, iso-C15)  (cytosol)
   Genes: F996_RS08645 or F996_RS07705

103. isopentadecanoyl-phosphatidate cytidylyltransferase, EC 2.7.7.41
   CTP + proton + 1,2-diisopentadecanoyl-sn-glycerol 3-phosphate (13-methyl-tetradecanoyl, iso-C15) → CDP-1,2-diisopentadecanoylglycerol (13-methyl-tetradecanoyl, iso-C15) + Diphosphate  (cytosol)
   Genes: F996_RS12795

104. isopentadecanoyl-CDPdiacylglycerolsn-glycerol-3-phosphate 3-phosphatidyltransferase, EC 2.7.8.5
   CDP-1,2-diisopentadecanoylglycerol (13-methyl-tetradecanoyl, iso-C15) + Glycerol 3-phosphate → CMP + proton + Phosphatidylglycerophosphate (13-methyltetradecanoyl, iso-C15)  (cytosol)
   Genes: F996_RS21640

105. isopentadecanoyl-Phosphatidylglycerophosphate phosphohydrolase, EC 3.1.3.27
   Water + Phosphatidylglycerophosphate (13-methyltetradecanoyl, iso-C15) → Phosphatidylglycerol (13-methyltetradecanoyl, iso-C15) + hydrogenphosphate  (cytosol)
   Genes: F996_RS05690

106. isopentadecanoyl-CDPdiacylglycerol-serine O-phosphatidyltransferase, EC 2.7.8.8
   CDP-1,2-diisopentadecanoylglycerol (13-methyl-tetradecanoyl, iso-C15) + L-serine → CMP + proton + Phosphatidylserine (13-methyl-tetradecanoyl, iso-C15)  (cytosol)
   Genes: F996_RS07575

107. isopentadecanoyl-phosphatidylserine decarboxylase, EC 4.1.1.65
   proton + Phosphatidylserine (13-methyl-tetradecanoyl, iso-C15) → Carbon dioxide + Phosphatidylethanolamine (13-methyl-tetradecanoyl, iso-C15)  (cytosol)
   Genes: F996_RS05760

108. isohexadecanoyl-glycerol-3-phosphate O-acyltransferase, EC 2.3.1.15
   Glycerol 3-phosphate + proton + fa6coa,Iso-C16:0 CoA Isohexadecanoyl-CoA → 1-isohexadecanoyl-sn-glycerol 3-phosphate (14-methyl-pentadecanoyl, iso-C16) + Coenzyme A  (cytosol)
   Genes: F996_RS07200

109. isohexadecanoyl-1-acylglycerol-3-phosphate O-acyltransferase, EC 2.3.1.51
   1-isohexadecanoyl-sn-glycerol 3-phosphate (14-methyl-pentadecanoyl, iso-C16) + fa6coa,Iso-C16:0 CoA Isohexadecanoyl-CoA → Coenzyme A + proton + 1,2-diisohexadecanoyl-sn-glycerol 3-phosphate (14-methyl-pentadecanoyl, iso-C16)  (cytosol)
   Genes: F996_RS07705 or F996_RS08645

110. isohexadecanoyl-phosphatidate cytidylyltransferase, EC 2.7.7.41
   CTP + proton + 1,2-diisohexadecanoyl-sn-glycerol 3-phosphate (14-methyl-pentadecanoyl, iso-C16) → CDP-1,2-diisohexadecanoylglycerol (14-methyl-pentadecanoyl, iso-C16) + Diphosphate  (cytosol)
   Genes: F996_RS12795

111. isohexadecanoyl-CDPdiacylglycerolsn-glycerol-3-phosphate 3-phosphatidyltransferase, EC 2.7.8.5
   CDP-1,2-diisohexadecanoylglycerol (14-methyl-pentadecanoyl, iso-C16) + Glycerol 3-phosphate → CMP + proton + Phosphatidylglycerophosphate (14-methylpentadecanoyl, iso-C16)  (cytosol)
   Genes: F996_RS21640

112. isohexadecanoyl-Phosphatidylglycerophosphate phosphohydrolase, EC 3.1.3.27
   Water + Phosphatidylglycerophosphate (14-methylpentadecanoyl, iso-C16) → Phosphatidylglycerol (14-methylpentadecanoyl, iso-C16) + hydrogenphosphate  (cytosol)
   Genes: F996_RS05690

113. isohexadecanoyl-CDPdiacylglycerol-serine O-phosphatidyltransferase, EC 2.7.8.8
   CDP-1,2-diisohexadecanoylglycerol (14-methyl-pentadecanoyl, iso-C16) + L-serine → CMP + proton + Phosphatidylserine (14-methyl-pentadecanoyl, iso-C16)  (cytosol)
   Genes: F996_RS07575

114. isohexadecanoyl-phosphatidylserine decarboxylase, EC 4.1.1.65
   proton + Phosphatidylserine (14-methyl-pentadecanoyl, iso-C16) → Carbon dioxide + Phosphatidylethanolamine (14-methyl-pentadecanoyl, iso-C16)  (cytosol)
   Genes: F996_RS05760

115. isoheptadecanoyl-glycerol-3-phosphate O-acyltransferase, EC 2.3.1.15
   Glycerol 3-phosphate + fa11coa, Iso-C17:0 CoA Isoheptadecanoyl-CoA → 1-isoheptadecanoyl-sn-glycerol 3-phosphate (15-methyl-hexadecanoyl, iso-C17) + Coenzyme A  (cytosol)
   Genes: F996_RS07200

116. isoheptadecanoyl-1-acylglycerol-3-phosphate O-acyltransferase, EC 2.3.1.51
   1-isoheptadecanoyl-sn-glycerol 3-phosphate (15-methyl-hexadecanoyl, iso-C17) + fa11coa, Iso-C17:0 CoA Isoheptadecanoyl-CoA → Coenzyme A + 1,2-diisoheptadecanoyl-sn-glycerol 3-phosphate (15-methyl-hexadecanoyl, iso-C17)  (cytosol)
   Genes: F996_RS07705 or F996_RS08645

117. isoheptadecanoyl-phosphatidate cytidylyltransferase, EC 2.7.7.41
   CTP + proton + 1,2-diisoheptadecanoyl-sn-glycerol 3-phosphate (15-methyl-hexadecanoyl, iso-C17) → CDP-1,2-diisoheptadecanoylglycerol (15-methyl-hexadecanoyl, iso-C17) + Diphosphate  (cytosol)
   Genes: F996_RS12795

118. isoheptadecanoyl-CDPdiacylglycerolsn-glycerol-3-phosphate 3-phosphatidyltransferase, EC 2.7.8.5
   CDP-1,2-diisoheptadecanoylglycerol (15-methyl-hexadecanoyl, iso-C17) + Glycerol 3-phosphate → CMP + proton + Phosphatidylglycerophosphate (15-methyl-hexadecanoyl, iso-C17)  (cytosol)
   Genes: F996_RS21640

119. isoheptadecanoyl-Phosphatidylglycerophosphate phosphohydrolase, EC 3.1.3.27
   Water + Phosphatidylglycerophosphate (15-methyl-hexadecanoyl, iso-C17) → Phosphatidylglycerol (15-methyl-hexadecanoyl, iso-C17) + hydrogenphosphate  (cytosol)
   Genes: F996_RS05690

120. isoheptadecanoyl-CDPdiacylglycerol-serine O-phosphatidyltransferase, EC 2.7.8.8
   CDP-1,2-diisoheptadecanoylglycerol (15-methyl-hexadecanoyl, iso-C17) + L-serine → CMP + proton + Phosphatidylserine (15-methyl-hexadecanoyl, iso-C17)  (cytosol)
   Genes: F996_RS07575

121. isoheptadecanoyl-phosphatidylserine decarboxylase, EC 4.1.1.65
   proton + Phosphatidylserine (15-methyl-hexadecanoyl, iso-C17) → Carbon dioxide + Phosphatidylethanolamine (15-methyl-hexadecanoyl, iso-C17)  (cytosol)
   Genes: F996_RS05760

122. Glycerol-3-Phosphate Dehydrogenase (NAD), EC 1.1.1.94
   Glycerol 3-phosphate + Nicotinamide adenine dinucleotide ⇌ Dihydroxyacetone phosphate + proton + Nicotinamide adenine dinucleotide - reduced  (cytosol)
   Genes: F996_RS11500

123. Alkaline Phosphatase, EC 3.1.3.1
   Dihydroxyacetone phosphate + Water → glycerone + hydrogenphosphate  (cytosol)
   Genes: F996_RS20870

124. glycerol-3-phosphate dehydrogenase (NADP), EC 1.1.1.94
   Glycerol 3-phosphate + Nicotinamide adenine dinucleotide phosphate → Dihydroxyacetone phosphate + proton + Nicotinamide adenine dinucleotide phosphate - reduced  (cytosol)
   Genes: F996_RS11500

125. glycerol-3-phosphate dehydrogenase (ubiquinone-8), EC 1.1.99.5
   Glycerol 3-phosphate + Ubiquinone-8 → Dihydroxyacetone phosphate + Ubiquinol-8  (cytosol)
   Genes: F996_RS09075

126. glycerol-3-phosphate dehydrogenase (menaquinone-8), EC 1.1.99.5
   Glycerol 3-phosphate + Menaquinone 8 → Dihydroxyacetone phosphate + Menaquinol 8  (cytosol)
   Genes: F996_RS09075

127. glycerol-3-phosphate dehydrogenase (demethylmenaquinone-8), EC 1.1.99.5
   2-Demethylmenaquinone 8 + Glycerol 3-phosphate → 2-Demethylmenaquinol 8 + Dihydroxyacetone phosphate  (cytosol)
   Genes: F996_RS09075

128. glycerol 3 phosphate dehydrogenase FAD irreversible
   Flavin adenine dinucleotide oxidized + Glycerol 3-phosphate → Dihydroxyacetone phosphate + Flavin adenine dinucleotide reduced  (cytosol)
   Genes: F996_RS09075

129. Phosphatidylserine syntase (n-C14:0), EC 2.7.8.8
   CDP-1,2-ditetradecanoylglycerol + L-serine → CMP + proton + phosphatidylserine (ditetradecanoyl, n-C14:0)  (cytosol)
   Genes: F996_RS07575

130. Phosphatidylserine decarboxylase (n-C14:0), EC 4.1.1.65
   proton + phosphatidylserine (ditetradecanoyl, n-C14:0) → Carbon dioxide + phosphatidylethanolamine (ditetradecanoyl, n-C14:0)  (cytosol)
   Genes: F996_RS05760

131. 6-carboxyhexanoate-CoA ligase, EC 6.2.1.14
   ATP + Coenzyme A + Pimelate → AMP + Pimeloyl-CoA + Diphosphate  (cytosol)

132. diacylglycerol kinase (n-C12:0), EC 2.7.1.107
   1,2-Diacyl-sn-glycerol (didodecanoyl, n-C12:0) + ATP → ADP + proton + 1,2-didodecanoyl-sn-glycerol 3-phosphate  (cytosol)
   Genes: F996_RS09110

133. diacylglycerol kinase (n-C14:0), EC 2.7.1.107
   1,2-Diacyl-sn-glycerol (ditetradecanoyl, n-C14:0) + ATP → ADP + proton + 1,2-ditetradecanoyl-sn-glycerol 3-phosphate  (cytosol)
   Genes: F996_RS09110

134. diacylglycerol kinase (n-C14:1), EC 2.7.1.107
   1,2-Diacyl-sn-glycerol (ditetradec-7-enoyl, n-C14:1) + ATP → ADP + proton + 1,2-ditetradec-7-enoyl-sn-glycerol 3-phosphate  (cytosol)
   Genes: F996_RS09110

135. diacylglycerol kinase (n-C16:0), EC 2.7.1.107
   1,2-Diacyl-sn-glycerol (dihexadecanoyl, n-C16:0) + ATP → ADP + proton + 1,2-dihexadecanoyl-sn-glycerol 3-phosphate  (cytosol)
   Genes: F996_RS09110

136. diacylglycerol kinase (n-C16:1), EC 2.7.1.107
   1,2-Diacyl-sn-glycerol (dihexadec-9-enoyl, n-C16:1) + ATP → ADP + proton + 1,2-dihexadec-9-enoyl-sn-glycerol 3-phosphate  (cytosol)
   Genes: F996_RS09110

137. diacylglycerol kinase (n-C18:0), EC 2.7.1.107
   1,2-Diacyl-sn-glycerol (dioctadecanoyl, n-C18:0) + ATP → ADP + proton + 1,2-dioctadecanoyl-sn-glycerol 3-phosphate  (cytosol)
   Genes: F996_RS09110

138. diacylglycerol kinase (n-C18:1), EC 2.7.1.107
   1,2-Diacyl-sn-glycerol (dioctadec-11-enoyl, n-C18:1) + ATP → ADP + proton + 1,2-dioctadec-11-enoyl-sn-glycerol 3-phosphate  (cytosol)
   Genes: F996_RS09110

139. Glycerophosphodiester Phosphodiesterase (Glycerophosphocholine), EC 3.1.4.2, 3.1.4.46
   sn-Glycero-3-phosphocholine + Water → Choline + Glycerol 3-phosphate + proton  (cytosol)
   Genes: F996_RS09120 or F996_RS22300 or F996_RS08035

140. anteisoheptadecanoyl-Diacylglycerol kinase, EC 2.7.1.107
   1,2-Dianteisoheptadecanoyl-sn-glycerol + ATP → ADP + proton + 1,2-dianteisoheptadecanoyl-sn-glycerol 3-phosphate (14-methyl-hexadecanoyl, anteiso-C17)  (cytosol)
   Genes: F996_RS09110

141. anteisopentadecanoyl-Diacylglycerol kinase, EC 2.7.1.107
   1,2-Dianteisopentadecanoyl-sn-glycerol + ATP → ADP + proton + 1,2-dianteisopentadecanoyl-sn-glycerol 3-phosphate (12-methyl-tetradecanoyl, anteiso-C15)  (cytosol)
   Genes: F996_RS09110

142. isoheptadecanoyl-Diacylglycerol kinase, EC 2.7.1.107
   1,2-Diisoheptadecanoyl-sn-glycerol + ATP → ADP + proton + 1,2-diisoheptadecanoyl-sn-glycerol 3-phosphate (15-methyl-hexadecanoyl, iso-C17)  (cytosol)
   Genes: F996_RS09110

143. isohexadecanoyl-Diacylglycerol kinase, EC 2.7.1.107
   1,2-Diisohexadecanoyl-sn-glycerol + ATP → ADP + proton + 1,2-diisohexadecanoyl-sn-glycerol 3-phosphate (14-methyl-pentadecanoyl, iso-C16)  (cytosol)
   Genes: F996_RS09110

144. isopentadecanoyl-Diacylglycerol kinase, EC 2.7.1.107
   1,2-Diisopentadecanoyl-sn-glycerol + ATP → ADP + proton + 1,2-diisopentadecanoyl-sn-glycerol 3-phosphate (13-methyl-tetradecanoyl, iso-C15)  (cytosol)
   Genes: F996_RS09110

145. isotetradecanoyl-Diacylglycerol kinase, EC 2.7.1.107
   1,2-Diisotetradecanoyl-sn-glycerol + ATP → ADP + proton + 1,2-diisotetradecanoyl-sn-glycerol 3-phosphate (12-methyl-tridecanoyl, iso-C14)  (cytosol)
   Genes: F996_RS09110

146. Lysophospholipase L1 (2-acylglycerophosphoethanolamine, n-C12:0), EC 3.1.1.5
   1-Acyl-sn-glycero-3-phosphoethanolamine (n-C12:0) + Water → laurate + sn-Glycero-3-phosphoethanolamine + proton  (cytosol)
   Genes: F996_RS12560 or F996_RS12295 or F996_RS11250 or F996_RS11040

147. Glycerophosphodiester phosphodiesterase (Glycerophosphoethanolamine), EC 3.1.4.46
   sn-Glycero-3-phosphoethanolamine + Water → Ethanolamine + Glycerol 3-phosphate + proton  (cytosol)
   Genes: F996_RS22300 or F996_RS09120 or F996_RS08035

148. Lysophospholipase L1 (2-acylglycerophosphoethanolamine, n-C14:0), EC 3.1.1.5
   1-Acyl-sn-glycero-3-phosphoethanolamine (n-C14:0) + Water → sn-Glycero-3-phosphoethanolamine + proton + tetradecanoate (n-C14:0)  (cytosol)
   Genes: F996_RS12560 or F996_RS12295 or F996_RS11250 or F996_RS11040

149. Lysophospholipase L1 (2-acylglycerophosphoethanolamine, n-C14:1), EC 3.1.1.5
   1-Acyl-sn-glycero-3-phosphoethanolamine (n-C14:1) + Water → sn-Glycero-3-phosphoethanolamine + proton + tetradecenoate (n-C14:1)  (cytosol)
   Genes: F996_RS12295 or F996_RS12560 or F996_RS11040 or F996_RS11250

150. Lysophospholipase L1 (2-acylglycerophosphoethanolamine, n-C16:0), EC 3.1.1.5
   1-Acyl-sn-glycero-3-phosphoethanolamine (n-C16:0) + Water → sn-Glycero-3-phosphoethanolamine + proton + Hexadecanoate (n-C16:0)  (cytosol)
   Genes: F996_RS12560 or F996_RS12295 or F996_RS11250 or F996_RS11040

151. Lysophospholipase L1 (2-acylglycerophosphoethanolamine, n-C16:1), EC 3.1.1.5
   1-Acyl-sn-glycero-3-phosphoethanolamine (n-C16:1) + Water → sn-Glycero-3-phosphoethanolamine + proton + Hexadecenoate (n-C16:1)  (cytosol)
   Genes: F996_RS11040 or F996_RS11250 or F996_RS12295 or F996_RS12560

152. Lysophospholipase L1 (2-acylglycerophosphoethanolamine, n-C18:0), EC 3.1.1.5
   1-Acyl-sn-glycero-3-phosphoethanolamine (n-C18:0) + Water → sn-Glycero-3-phosphoethanolamine + proton + octadecanoate (n-C18:0)  (cytosol)
   Genes: F996_RS11250 or F996_RS11040 or F996_RS12295 or F996_RS12560

153. Lysophospholipase L1 (2-acylglycerophosphoethanolamine, n-C18:1), EC 3.1.1.5
   1-Acyl-sn-glycero-3-phosphoethanolamine (n-C18:1) + Water → sn-Glycero-3-phosphoethanolamine + proton + octadecenoate (n-C18:1)  (cytosol)
   Genes: F996_RS12295 or F996_RS12560 or F996_RS11250 or F996_RS11040

154. Lysophospholipase L1 (2-acylglycerophosphoglycerol, n-C12:0), EC 3.1.1.5
   1-Acyl-sn-glycero-3-phosphoglycerol (n-C12:0) + Water → laurate + Glycerophosphoglycerol + proton  (cytosol)
   Genes: F996_RS12295 or F996_RS12560 or F996_RS11250 or F996_RS11040

155. Glycerophosphodiester phosphodiesterase (Glycerophosphoglycerol), EC 3.1.4.46
   Glycerophosphoglycerol + Water → Glycerol 3-phosphate + Glycerol + proton  (cytosol)
   Genes: F996_RS08035 or F996_RS09120 or F996_RS22300

156. Lysophospholipase L1 (2-acylglycerophosphoglycerol, n-C14:0), EC 3.1.1.5
   1-Acyl-sn-glycero-3-phosphoglycerol (n-C14:0) + Water → Glycerophosphoglycerol + proton + tetradecanoate (n-C14:0)  (cytosol)
   Genes: F996_RS12295 or F996_RS12560 or F996_RS11250 or F996_RS11040

157. Lysophospholipase L1 (2-acylglycerophosphoglycerol, n-C14:1), EC 3.1.1.5
   1-Acyl-sn-glycero-3-phosphoglycerol (n-C14:1) + Water → Glycerophosphoglycerol + proton + tetradecenoate (n-C14:1)  (cytosol)
   Genes: F996_RS11250 or F996_RS11040 or F996_RS12560 or F996_RS12295

158. Lysophospholipase L1 (2-acylglycerophosphoglycerol, n-C16:0), EC 3.1.1.5
   1-Acyl-sn-glycero-3-phosphoglycerol (n-C16:0) + Water → Glycerophosphoglycerol + proton + Hexadecanoate (n-C16:0)  (cytosol)
   Genes: F996_RS12295 or F996_RS12560 or F996_RS11040 or F996_RS11250

159. Lysophospholipase L1 (2-acylglycerophosphoglycerol, n-C16:1), EC 3.1.1.5
   1-Acyl-sn-glycero-3-phosphoglycerol (n-C16:1) + Water → Glycerophosphoglycerol + proton + Hexadecenoate (n-C16:1)  (cytosol)
   Genes: F996_RS11250 or F996_RS11040 or F996_RS12560 or F996_RS12295

160. Lysophospholipase L1 (2-acylglycerophosphoglycerol, n-C18:0), EC 3.1.1.5
   1-Acyl-sn-glycero-3-phosphoglycerol (n-C18:0) + Water → Glycerophosphoglycerol + proton + octadecanoate (n-C18:0)  (cytosol)
   Genes: F996_RS12295 or F996_RS12560 or F996_RS11250 or F996_RS11040

161. Lysophospholipase L1 (2-acylglycerophosphoglycerol, n-C18:1), EC 3.1.1.5
   1-Acyl-sn-glycero-3-phosphoglycerol (n-C18:1) + Water → Glycerophosphoglycerol + proton + octadecenoate (n-C18:1)  (cytosol)
   Genes: F996_RS12295 or F996_RS12560 or F996_RS11250 or F996_RS11040

162. Lysophospholipase L2 (2-acylglycerophosphotidate, n-C12:0), EC 3.1.1.5
   2-dodecanoyl-sn-glycerol 3-phosphate + Water → laurate + Glycerol 3-phosphate + 2 proton  (cytosol)
   Genes: F996_RS12295 or F996_RS12560 or F996_RS11250 or F996_RS11040

163. Lysophospholipase L2 (2-acylglycerophosphotidate, n-C14:0), EC 3.1.1.5
   2-tetradecanoyl-sn-glycerol 3-phosphate + Water → Glycerol 3-phosphate + 2 proton + tetradecanoate (n-C14:0)  (cytosol)
   Genes: F996_RS11040 or F996_RS11250 or F996_RS12295 or F996_RS12560

164. Lysophospholipase L2 (2-acylglycerophosphotidate, n-C14:1), EC 3.1.1.5
   2-tetradec-7-enoyl-sn-glycerol 3-phosphate + Water → Glycerol 3-phosphate + 2 proton + tetradecenoate (n-C14:1)  (cytosol)
   Genes: F996_RS12560 or F996_RS12295 or F996_RS11250 or F996_RS11040

165. Lysophospholipase L2 (2-acylglycerophosphotidate, n-C16:0), EC 3.1.1.5
   2-hexadecanoyl-sn-glycerol 3-phosphate + Water → Glycerol 3-phosphate + 2 proton + Hexadecanoate (n-C16:0)  (cytosol)
   Genes: F996_RS12560 or F996_RS12295 or F996_RS11040 or F996_RS11250

166. Lysophospholipase L2 (2-acylglycerophosphotidate, n-C16:1), EC 3.1.1.5
   2-hexadec-9-enoyl-sn-glycerol 3-phosphate + Water → Glycerol 3-phosphate + 2 proton + Hexadecenoate (n-C16:1)  (cytosol)
   Genes: F996_RS11040 or F996_RS11250 or F996_RS12560 or F996_RS12295

167. Lysophospholipase L2 (2-acylglycerophosphotidate, n-C18:0), EC 3.1.1.5
   2-octadecanoyl-sn-glycerol 3-phosphate + Water → Glycerol 3-phosphate + 2 proton + octadecanoate (n-C18:0)  (cytosol)
   Genes: F996_RS11040 or F996_RS11250 or F996_RS12560 or F996_RS12295

168. Lysophospholipase L2 (2-acylglycerophosphotidate, n-C18:1), EC 3.1.1.5
   2-octadec-11-enoyl-sn-glycerol 3-phosphate + Water → Glycerol 3-phosphate + 2 proton + octadecenoate (n-C18:1)  (cytosol)
   Genes: F996_RS11250 or F996_RS11040 or F996_RS12295 or F996_RS12560

169. Lysophospholipase L2 (2-acylglycerophosphoethanolamine, n-C12:0), EC 3.1.1.5
   2-Acyl-sn-glycero-3-phosphoethanolamine (n-C12:0) + Water → laurate + sn-Glycero-3-phosphoethanolamine + proton  (cytosol)
   Genes: F996_RS12295 or F996_RS12560 or F996_RS11040 or F996_RS11250

170. Lysophospholipase L2 (2-acylglycerophosphoethanolamine, n-C14:0), EC 3.1.1.5
   2-Acyl-sn-glycero-3-phosphoethanolamine (n-C14:0) + Water → sn-Glycero-3-phosphoethanolamine + proton + tetradecanoate (n-C14:0)  (cytosol)
   Genes: F996_RS11250 or F996_RS11040 or F996_RS12560 or F996_RS12295

171. Lysophospholipase L2 (2-acylglycerophosphoethanolamine, n-C14:1), EC 3.1.1.5
   2-Acyl-sn-glycero-3-phosphoethanolamine (n-C14:1) + Water → sn-Glycero-3-phosphoethanolamine + proton + tetradecenoate (n-C14:1)  (cytosol)
   Genes: F996_RS11040 or F996_RS11250 or F996_RS12295 or F996_RS12560

172. Lysophospholipase L2 (2-acylglycerophosphoethanolamine, n-C16:0), EC 3.1.1.5
   2-Acyl-sn-glycero-3-phosphoethanolamine (n-C16:0) + Water → sn-Glycero-3-phosphoethanolamine + proton + Hexadecanoate (n-C16:0)  (cytosol)
   Genes: F996_RS11250 or F996_RS11040 or F996_RS12295 or F996_RS12560

173. Lysophospholipase L2 (2-acylglycerophosphoethanolamine, n-C16:1), EC 3.1.1.5
   2-Acyl-sn-glycero-3-phosphoethanolamine (n-C16:1) + Water → sn-Glycero-3-phosphoethanolamine + proton + Hexadecenoate (n-C16:1)  (cytosol)
   Genes: F996_RS11040 or F996_RS11250 or F996_RS12295 or F996_RS12560

174. Lysophospholipase L2 (2-acylglycerophosphoethanolamine, n-C18:0), EC 3.1.1.5
   2-Acyl-sn-glycero-3-phosphoethanolamine (n-C18:0) + Water → sn-Glycero-3-phosphoethanolamine + proton + octadecanoate (n-C18:0)  (cytosol)
   Genes: F996_RS11250 or F996_RS11040 or F996_RS12295 or F996_RS12560

175. Lysophospholipase L2 (2-acylglycerophosphoethanolamine, n-C18:1), EC 3.1.1.5
   2-Acyl-sn-glycero-3-phosphoethanolamine (n-C18:1) + Water → sn-Glycero-3-phosphoethanolamine + proton + octadecenoate (n-C18:1)  (cytosol)
   Genes: F996_RS12295 or F996_RS12560 or F996_RS11040 or F996_RS11250

176. Lysophospholipase L2 (2-acylglycerophosphoglycerol, n-C12:0), EC 3.1.1.5
   2-Acyl-sn-glycero-3-phosphoglycerol (n-C12:0) + Water → laurate + Glycerophosphoglycerol + proton  (cytosol)
   Genes: F996_RS12295 or F996_RS12560 or F996_RS11250 or F996_RS11040

177. Lysophospholipase L2 (2-acylglycerophosphoglycerol, n-C14:0), EC 3.1.1.5
   2-Acyl-sn-glycero-3-phosphoglycerol (n-C14:0) + Water → Glycerophosphoglycerol + proton + tetradecanoate (n-C14:0)  (cytosol)
   Genes: F996_RS12295 or F996_RS12560 or F996_RS11040 or F996_RS11250

178. Lysophospholipase L2 (2-acylglycerophosphoglycerol, n-C14:1), EC 3.1.1.5
   2-Acyl-sn-glycero-3-phosphoglycerol (n-C14:1) + Water → Glycerophosphoglycerol + proton + tetradecenoate (n-C14:1)  (cytosol)
   Genes: F996_RS12295 or F996_RS12560 or F996_RS11250 or F996_RS11040

179. Lysophospholipase L2 (2-acylglycerophosphoglycerol, n-C16:0), EC 3.1.1.5
   2-Acyl-sn-glycero-3-phosphoglycerol (n-C16:0) + Water → Glycerophosphoglycerol + proton + Hexadecanoate (n-C16:0)  (cytosol)
   Genes: F996_RS12295 or F996_RS12560 or F996_RS11250 or F996_RS11040

180. Lysophospholipase L2 (2-acylglycerophosphoglycerol, n-C16:1), EC 3.1.1.5
   2-Acyl-sn-glycero-3-phosphoglycerol (n-C16:1) + Water → Glycerophosphoglycerol + proton + Hexadecenoate (n-C16:1)  (cytosol)
   Genes: F996_RS11040 or F996_RS11250 or F996_RS12295 or F996_RS12560

181. Lysophospholipase L2 (2-acylglycerophosphoglycerol, n-C18:0), EC 3.1.1.5
   2-Acyl-sn-glycero-3-phosphoglycerol (n-C18:0) + Water → Glycerophosphoglycerol + proton + octadecanoate (n-C18:0)  (cytosol)
   Genes: F996_RS12560 or F996_RS12295 or F996_RS11040 or F996_RS11250

182. Lysophospholipase L2 (2-acylglycerophosphoglycerol, n-C18:1), EC 3.1.1.5
   2-Acyl-sn-glycero-3-phosphoglycerol (n-C18:1) + Water → Glycerophosphoglycerol + proton + octadecenoate (n-C18:1)  (cytosol)
   Genes: F996_RS12295 or F996_RS12560 or F996_RS11250 or F996_RS11040

Subsystem: Glycerophospholipid metabolism